Cardiolipin Biosynthesis CL(i-14:0/18:0/19:0/19:0) (SMP0240217)

Organism: Homo sapiens
Category: Metabolite Pathway / Metabolic

Description:
Cardiolipin (CL) is an important component of the inner mitochondrial membrane where it constitutes about 20% of the total lipid composition. It is essential for the optimal function of numerous enzymes that are involved in mitochondrial energy metabolism (Wikipedia). Cardiolipin biosynthesis occurs mainly in the mitochondria, but there also exists an alternative synthesis route for CDP-diacylglycerol that takes place in the endoplasmic reticulum. This second route may supplement this pathway. All membrane-localized enzymes are coloured dark green in the image. First, dihydroxyacetone phosphate (or glycerone phosphate) from glycolysis is used by the cytosolic enzyme glycerol-3-phosphate dehydrogenase [NAD(+)] to synthesize sn-glycerol 3-phosphate. Second, the mitochondrial outer membrane enzyme glycerol-3-phosphate acyltransferase esterifies an acyl-group to the sn-1 position of sn-glycerol 3-phosphate to form 1-acyl-sn-glycerol 3-phosphate (lysophosphatidic acid or LPA). Third, the enzyme 1-acyl-sn-glycerol-3-phosphate acyltransferase converts LPA into phosphatidic acid (PA or 1,2-diacyl-sn-glycerol 3-phosphate) by esterifying an acyl-group to the sn-2 position of the glycerol backbone. PA is then transferred to the inner mitochondrial membrane to continue cardiolipin synthesis. Fourth, magnesium-dependent phosphatidate cytidylyltransferase catalyzes the conversion of PA into CDP-diacylglycerol. Fifth, CDP-diacylglycerol--glycerol-3-phosphate 3-phosphatidyltransferase synthesizes phosphatidylglycerophosphate (PGP). Sixth, phosphatidylglycerophosphatase and protein-tyrosine phosphatase dephosphorylates PGP to form phosphatidylglycerol (PG). Last, cardiolipin synthase catalyzes the synthesis of cardiolipin by transferring a phosphatidyl group from a second CDP-diacylglycerol to PG. It requires a divalent metal cation cofactor.

Reactions among these elements:
1. Dihydroxyacetone phosphate + NADH => Glycerol 3-phosphate + NAD; enzyme: Glycerol-3-phosphate dehydrogenase [NAD(+)], cytoplasmic (GPD1)
2. Isotetradecanoyl-CoA + Glycerol 3-phosphate => Coenzyme A + LysoPA(i-14:0/0:0); enzyme: Glycerol-3-phosphate acyltransferase (GPAM)

Proteins:
Glycerol-3-phosphate dehydrogenase [NAD(+)], cytoplasmic (GPD1, P21695); 1-Acyl-sn-glycerol-3-phosphate acyltransferase epsilon (AGPAT5, Q9NUQ2); Phosphatidate cytidylyltransferase 2 (CDS2, O95674); CDP-diacylglycerol--glycerol-3-phosphate 3-phosphatidyltransferase, mitochondrial (PGS1, Q32NB8); Phosphatidylglycerophosphatase and protein-tyrosine phosphatase 1 (PTPMT1, Q8WUK0); Cardiolipin synthase (CRLS1, Q9UJA2); Glycerol-3-phosphate acyltransferase

Genes in the diagram:
GPAM

Metabolites:
CDP-DG(19:0/19:0); Coenzyme A; Cytidine monophosphate; Cytidine triphosphate; Dihydroxyacetone phosphate; Glycerol 3-phosphate; Hydrogen Ion; Isotetradecanoyl-CoA; LysoPA(i-14:0/0:0); NAD; NADH; PG(16:0/16:0); Phosphate; Pyrophosphate; Stearoyl-CoA; Water

References:
PMID 16678169, PMID 21173190, PMID 22409430, PMID 18238778, PMID 24549054, PMID 7772607, PMID 14702039, PMID 17974005